One subsystem of Listeria_monocytogenes_4b_F2365 (opencobra/cobratoolbox), a genome-scale metabolic model of Listeria monocytogenes ATCC 19115: 10 reactions and 15 genes.

reaction | equation | compartment | EC | gene rule | PMID
Alanine dehydrogenase (EC 1.4.1.1) | Water + Nicotinamide adenine dinucleotide + L-alanine <=> proton + Nicotinamide adenine dinucleotide - reduced + pyruvate + Ammonium | cytosol | - | 265669.14.peg.1590 | -
alanine racemase | L-alanine <=> D-alanine | cytosol | 5.1.1.1 | 265669.14.peg.900 | -
D-alanine--D-alanine ligase (EC 6.3.2.4) | ATP + 2 D-alanine => proton + hydrogenphosphate + ADP + D-Alanyl-D-alanine | cytosol | - | 265669.14.peg.868 | -
D-Amino acid dehydrogenase | Water + D-alanine + Flavin adenine dinucleotide oxidized => pyruvate + Ammonium + Flavin adenine dinucleotide reduced | cytosol | 1.4.99.1 | 265669.14.peg.1924 | -
argininosuccinate lyase | N(omega)-(L-Arginino)succinate <=> Fumarate + L-argininium(1+) | cytosol | 4.3.2.1 | 265669.14.peg.1785 or 265669.14.peg.2107 | -
argininosuccinate synthase, reversible | ATP + L-aspartate(1-) + L-citrulline <=> proton + AMP + Diphosphate + N(omega)-(L-Arginino)succinate | cytosol | - | 265669.14.peg.2106 | -
asparagine synthase (glutamine-hydrolysing) | Water + ATP + L-glutamine + L-aspartate(1-) => proton + AMP + Diphosphate + L-glutamate(1-) + L-asparagine | cytosol | 6.3.5.4 | 265669.14.peg.1674 | -
L-Asparagine amidohydrolase Alanine and aspartate metabolism / Cyanoamino acid metabolism / Nitrogen metabolism EC:3.5.1.1 EC:3.5.1.38 | Water + L-asparagine => Ammonium + L-aspartate(1-) | cytosol | - | 265669.14.peg.1954 | -
L-aspartase | L-aspartate(1-) => Ammonium + Fumarate | cytosol | 4.3.1.1 | 265669.14.peg.1238 or 265669.14.peg.1446 or 265669.14.peg.2335 | -
aspartate transaminase | 2-Oxoglutarate + L-aspartate(1-) <=> L-glutamate(1-) + Oxaloacetate | cytosol | 2.6.1.1 | 265669.14.peg.1911 or 265669.14.peg.2276 or 265669.14.peg.2331 | -

Genes: 265669.14.peg.868, 265669.14.peg.1590, 265669.14.peg.900, 265669.14.peg.1785, 265669.14.peg.2107, 265669.14.peg.2106, 265669.14.peg.1674, 265669.14.peg.1238, 265669.14.peg.1446, 265669.14.peg.2335, 265669.14.peg.1911, 265669.14.peg.2276, 265669.14.peg.2331, 265669.14.peg.1924, 265669.14.peg.1954

Subsystem: Alanine and aspartate metabolism